Organism: Homo sapiens
Category: Metabolite Pathway / Metabolic

## Description
A triglyceride (TG, triacylglycerol, TAG, or triacylglyceride) is an ester derived from glycerol and three fatty acids. Triglycerides are the main constituents of body fat in humans and other animals, as well as vegetable fat. They are also present in the blood to enable the bidirectional transference of adipose fat and blood glucose from the liver, and are a major component of human skin oils. (Wikipedia) De novo biosynthesis of triglycerides is also known as the phosphatidic acid pathway, and it is mainly associated with the liver and adipose tissue. All membrane-localized enzymes are coloured dark green in the image. First, dihydroxyacetone phosphate (or glycerone phosphate) from glycolysis is used by the cytosolic enzyme glycerol-3-phosphate dehydrogenase [NAD(+)] to synthesize sn-glycerol 3-phosphate. Second, the mitochondrial outer membrane enzyme glycerol-3-phosphate acyltransferase esterifies an acyl-group to the sn-1 position of sn-glycerol 3-phosphate to form 1-acyl-sn-glycerol 3-phosphate (lysophosphatidic acid or LPA). The next three steps are localized to the endoplasmic reticulum membrane. The enzyme 1-acyl-sn-glycerol-3-phosphate acyltransferase converts LPA into phosphatidic acid (1,2-diacyl-sn-glycerol 3-phosphate) by esterifying an acyl-group to the sn-2 position of the glycerol backbone. Next, magnesium-dependent phosphatidate phosphatase catalyzes the conversion of phosphatidic acid into diacylglycerol. Last, the enzyme diacylglycerol O-acyltransferase synthesizes triacylglycerol from diacylglycerol and a fatty acyl-CoA.

## Reactions and transport
1. NADH + Dihydroxyacetone phosphate + Hydrogen Ion => NAD + Glycerol 3-phosphate; catalysed by Glycerol-3-phosphate dehydrogenase [NAD(+)], cytoplasmic (GPD1)
2. Gondoyl-CoA + Glycerol 3-phosphate => Coenzyme A + LPA(20:1(11Z)/0:0); catalysed by Glycerol-3-phosphate acyltransferase 1, mitochondrial (GPAM)
3. Nervonoyl-CoA + LPA(20:1(11Z)/0:0) => Coenzyme A + PA(20:1(11Z)/24:1(15Z)); catalysed by 1-acyl-sn-glycerol-3-phosphate acyltransferase alpha (AGPAT1)
4. Water + PA(20:1(11Z)/24:1(15Z)) => DG(20:1(11Z)/24:1(15Z)/0:0) + Phosphate; catalysed by Phosphatidate phosphatase LPIN1 (LPIN1)
5. DG(20:1(11Z)/24:1(15Z)/0:0) + Erucoyl-CoA => Coenzyme A + TG(20:1(11Z)/24:1(15Z)/22:1(13Z)); catalysed by Diacylglycerol O-acyltransferase 1 (DGAT1)

## Linked pathways
Glycolysis via Dihydroxyacetone phosphate

## Proteins
Glycerol-3-phosphate acyltransferase 1, mitochondrial (GPAM, Q9HCL2); Glycerol-3-phosphate dehydrogenase [NAD(+)], cytoplasmic (GPD1, P21695); 1-acyl-sn-glycerol-3-phosphate acyltransferase alpha (AGPAT1, Q99943); Diacylglycerol O-acyltransferase 1 (DGAT1, O75907); Phosphatidate phosphatase LPIN1 (LPIN1, Q14693)

## Metabolites
Coenzyme A; DG(20:1(11Z)/24:1(15Z)/0:0); Dihydroxyacetone phosphate; Erucoyl-CoA; Glycerol 3-phosphate; Gondoyl-CoA; Hydrogen Ion; LPA(20:1(11Z)/0:0); NAD; NADH; Nervonoyl-CoA; PA(20:1(11Z)/24:1(15Z)); Phosphate; TG(20:1(11Z)/24:1(15Z)/22:1(13Z)); Water

## References
PMID 18238778, PMID 21873652, PMID 16214399, PMID 8944226, PMID 24549054, PMID 7772607, PMID 14702039, PMID 17974005

Pathway: De Novo Triacylglycerol Biosynthesis TG(20:1(11Z)/24:1(15Z)/22:1(13Z)) (SMP0022789, PW023664)